Lysine biosynthesis in Gardnerella vaginalis 315-A
Subsystem of 879307.3 (emmamglass/Gardnerella_Pangenome), a genome-scale metabolic model of Gardnerella vaginalis 315-A. It holds 3 reactions and 6 genes.
The model file names no subsystems; reactions are grouped by the subsystem or pathway that their identifiers have in BiGG, VMH, KEGG or MetaCyc, so a group may be only a fragment of its pathway.
Identifiers like smur:BWP33_05770 are KEGG genes, often of other species, which seem to stand in for this genome's matching genes.

- meso-2,6-Diaminopimelate + UDP-N-acetylmuramoyl-L-alanyl-D-glutamate + ATP => UDP-N-acetylmuramoyl-L-alanyl-D-gamma-glutamyl-meso-2-6-diaminopimelate + ADP + Phosphate + H+ in the cytosol. Udp-N-Acetylmuramoyl-L-Alanyl-D-Glutamate:(L)-Meso-2,6-Diaminoheptanedioate Gamma-Ligase (Adp-Forming) (EC 6.3.2.13), encoded by smur:BWP33_05770 or bad:BAD_1085 or sanw:G7063_06460.
- Ala-Ala + UDP-N-acetylmuramoyl-L-alanyl-D-gamma-glutamyl-meso-2-6-diaminopimelate + ATP <=> UDP-N-acetylmuramoyl-L-alanyl-D-glutamyl-6-carboxy-L-lysyl-D-alanyl- D-alanine + ADP + Phosphate + H+ in the cytosol. UDP-N-acetylmuramoyl-L-alanyl-D-glutamyl-meso-2,6-diaminopimeloyl-D-alanyl-D-alanine synthetase (EC 6.3.2.10, 6.3.2.15), encoded by slac:SKTS_14590 or gvh:HMPREF9231_1087.
- N-Succinyl-L-2,6-diaminopimelate + H2O <=> LL-2,6-Diaminopimelate + Succinate in the cytosol. N-Succinyl-LL-2,6-diaminoheptanedioate amidohydrolase (EC 3.5.1.18), encoded by sgo:SGO_0459.

Genes: slac:SKTS_14590, gvh:HMPREF9231_1087, smur:BWP33_05770, bad:BAD_1085, sanw:G7063_06460, sgo:SGO_0459